A KEGG organism pathway
Organism: Rickettsia rickettsii Hlp#2 (Prokaryotes > Bacteria > Alphaproteobacteria > Rickettsia)
The steps and any description are KEGG's general ones. This genome's genes are matched to them by orthology.

Reactions
  Succinate semialdehyde => Succinate. Succinate semialdehyde + NAD+ + H2O <=> Succinate + NADH + H+ (R00713, EC 1.2.1.16). Catalysed by succinate-semialdehyde dehydrogenase / glutarate-semialdehyde dehydrogenase: RPK_03000.
  Succinate semialdehyde => Succinate. Succinate semialdehyde + NADP+ + H2O <=> Succinate + NADPH + H+ (R00714, EC 1.2.1.16, 1.2.1.79). Catalysed by succinate-semialdehyde dehydrogenase / glutarate-semialdehyde dehydrogenase: RPK_03000.
  L-Glutamate <=> Ammonia + 2-Oxoglutarate. L-Glutamate + NAD+ + H2O <=> 2-Oxoglutarate + Ammonia + NADH + H+ (R00243, EC 1.4.1.2). Catalysed by glutamate dehydrogenase: RPK_06430.
  L-Glutamate => L-Glutamine. ATP + L-Glutamate + Ammonia <=> ADP + Orthophosphate + L-Glutamine (R00253, EC 6.3.1.2). Catalysed by glutamine synthetase: RPK_02725.
  L-Aspartate <=> Oxaloacetate. L-Aspartate + 2-Oxoglutarate <=> Oxaloacetate + L-Glutamate (R00355, EC 2.6.1.1). Catalysed by aspartate aminotransferase: RPK_00660.

The pathway described above: Alanine, aspartate and glutamate metabolism - Rickettsia rickettsii Hlp#2
KEGG pathway rrp00250
Class: Metabolism > Amino acid metabolism
